Terpenoid backbone biosynthesis in Carnobacterium maltaromaticum
Subsystem of Carnobacterium_maltaromaticum_A39_bc83_testmultiplegenomes (TheMEMOLab/SalmonMicrobialGenomeAtlas_SMGA), a genome-scale metabolic model of Carnobacterium maltaromaticum. It holds 9 reactions and 16 genes.

1. 1-deoxy-D-xylulose reductoisomerase, reversible (DXPRIr)
   1-deoxy-D-xylulose 5-phosphate + proton + Nicotinamide adenine dinucleotide phosphate - reduced <=> 2-C-methyl-D-erythritol 4-phosphate + Nicotinamide adenine dinucleotide phosphate  (cytosol)
   Genes: Carnobacterium_maltaromaticum_A39_bc83__testmultiplegenomes.RAST.CDS.2185

2. 2-C-methyl-D-erythritol 4-phosphate cytidylyltransferase (MEPCT), EC 2.7.7.60
   2-C-methyl-D-erythritol 4-phosphate + CTP + proton => 4-(cytidine 5-diphospho)-2-C-methyl-D-erythritol + Diphosphate  (cytosol)
   Genes: Carnobacterium_maltaromaticum_A39_bc83__testmultiplegenomes.RAST.CDS.4126 or Carnobacterium_maltaromaticum_A39_bc83__testmultiplegenomes.RAST.CDS.3598 or Carnobacterium_maltaromaticum_A39_bc83__testmultiplegenomes.RAST.CDS.3980 or Carnobacterium_maltaromaticum_A39_bc83__testmultiplegenomes.RAST.CDS.3648 or Carnobacterium_maltaromaticum_A39_bc83__testmultiplegenomes.RAST.CDS.3963 or Carnobacterium_maltaromaticum_A39_bc83__testmultiplegenomes.RAST.CDS.410 or Carnobacterium_maltaromaticum_A39_bc83__testmultiplegenomes.RAST.CDS.538 or Carnobacterium_maltaromaticum_A39_bc83__testmultiplegenomes.RAST.CDS.3165 or Carnobacterium_maltaromaticum_A39_bc83__testmultiplegenomes.RAST.CDS.2697 or Carnobacterium_maltaromaticum_A39_bc83__testmultiplegenomes.RAST.CDS.863 or Carnobacterium_maltaromaticum_A39_bc83__testmultiplegenomes.RAST.CDS.783 or Carnobacterium_maltaromaticum_A39_bc83__testmultiplegenomes.RAST.CDS.211

3. geranylgeranyltranstransferase (GGTT), EC 2.5.1.81
   2-trans,6-trans,10-trans-geranylgeranyl diphosphate(3-) + Isopentenyl diphosphate => all-trans-Pentaprenyl diphosphate + Diphosphate  (cytosol)
   Genes: Carnobacterium_maltaromaticum_A39_bc83__testmultiplegenomes.RAST.CDS.3968 or Carnobacterium_maltaromaticum_A39_bc83__testmultiplegenomes.RAST.CDS.3969

4. trans-pentaprenyltranstransferase (PPTT), EC 2.5.1.-
   Isopentenyl diphosphate + all-trans-Pentaprenyl diphosphate => all-trans-Hexaprenyl diphosphate + Diphosphate  (cytosol)
   Genes: Carnobacterium_maltaromaticum_A39_bc83__testmultiplegenomes.RAST.CDS.3968 or Carnobacterium_maltaromaticum_A39_bc83__testmultiplegenomes.RAST.CDS.3969

5. trans-hexaprenyltranstransferase (HEXTT), EC 2.5.1.-
   all-trans-Hexaprenyl diphosphate + Isopentenyl diphosphate => all-trans-Heptaprenyl diphosphate + Diphosphate  (cytosol)
   Genes: Carnobacterium_maltaromaticum_A39_bc83__testmultiplegenomes.RAST.CDS.3969 and Carnobacterium_maltaromaticum_A39_bc83__testmultiplegenomes.RAST.CDS.3968

6. all-trans-Heptaprenyltransferase (HETT)
   all-trans-Heptaprenyl diphosphate + Isopentenyl diphosphate => all-trans-Octaprenyl diphosphate + Diphosphate  (cytosol)

7. di-trans,poly-cis-Decaprenyl-diphosphate:isopentenyl-diphosphate (IPDPUPT)
   7 Isopentenyl diphosphate + trans,trans,cis-Geranylgeranyl diphosphate => 7 Diphosphate + Undecaprenyl diphosphate  (cytosol)

8. 2-C-methyl-D-erythritol 2,4-cyclodiphosphate synthase (MECDPS), EC 4.6.1.12
   2-phospho-4-(cytidine 5-diphospho)-2-C-methyl-D-erythritol => 2-C-methyl-D-erythritol 2,4-cyclodiphosphate + CMP  (cytosol)
   Genes: Carnobacterium_maltaromaticum_A39_bc83__testmultiplegenomes.RAST.CDS.3979

9. prenyl transferase (PREN)
   Farnesyl diphosphate + 4 Isopentenyl diphosphate => all-trans-Heptaprenyl diphosphate + 4 Diphosphate  (cytosol)
   Genes: Carnobacterium_maltaromaticum_A39_bc83__testmultiplegenomes.RAST.CDS.3968 or Carnobacterium_maltaromaticum_A39_bc83__testmultiplegenomes.RAST.CDS.3969

Genes: Carnobacterium_maltaromaticum_A39_bc83__testmultiplegenomes.RAST.CDS.2185, Carnobacterium_maltaromaticum_A39_bc83__testmultiplegenomes.RAST.CDS.3968, Carnobacterium_maltaromaticum_A39_bc83__testmultiplegenomes.RAST.CDS.3969, Carnobacterium_maltaromaticum_A39_bc83__testmultiplegenomes.RAST.CDS.3979, Carnobacterium_maltaromaticum_A39_bc83__testmultiplegenomes.RAST.CDS.4126, Carnobacterium_maltaromaticum_A39_bc83__testmultiplegenomes.RAST.CDS.3598, Carnobacterium_maltaromaticum_A39_bc83__testmultiplegenomes.RAST.CDS.3980, Carnobacterium_maltaromaticum_A39_bc83__testmultiplegenomes.RAST.CDS.3648, Carnobacterium_maltaromaticum_A39_bc83__testmultiplegenomes.RAST.CDS.3963, Carnobacterium_maltaromaticum_A39_bc83__testmultiplegenomes.RAST.CDS.410, Carnobacterium_maltaromaticum_A39_bc83__testmultiplegenomes.RAST.CDS.538, Carnobacterium_maltaromaticum_A39_bc83__testmultiplegenomes.RAST.CDS.3165, Carnobacterium_maltaromaticum_A39_bc83__testmultiplegenomes.RAST.CDS.2697, Carnobacterium_maltaromaticum_A39_bc83__testmultiplegenomes.RAST.CDS.863, Carnobacterium_maltaromaticum_A39_bc83__testmultiplegenomes.RAST.CDS.783, Carnobacterium_maltaromaticum_A39_bc83__testmultiplegenomes.RAST.CDS.211